A KEGG organism pathway
Organism: Synechocystis sp. PCC 7338 (Prokaryotes > Bacteria > Cyanobacteriota > Synechocystis)
Projected from a reference pathway through KEGG orthologs, so not all of it need apply to this organism.
Only part of this genome's gene assignments is listed here.

Reaction sequence 1 (genes listed for only part of it)
1) D-Fructose 6-phosphate => D-Glucosamine 6-phosphate. L-Glutamine + D-Fructose 6-phosphate <=> L-Glutamate + D-Glucosamine 6-phosphate (R00768, EC 2.6.1.16). Catalysed by glutamine---fructose-6-phosphate transaminase (isomerizing): glmS (HTZ78_04830).
2) D-Glucosamine 6-phosphate => alpha-D-Glucosamine 1-phosphate. Reaction R02060.
3) alpha-D-Glucosamine 1-phosphate => N-Acetyl-alpha-D-glucosamine 1-phosphate. Acetyl-CoA + alpha-D-Glucosamine 1-phosphate <=> CoA + N-Acetyl-alpha-D-glucosamine 1-phosphate (R05332, EC 2.3.1.157). Catalysed by bifunctional UDP-N-acetylglucosamine pyrophosphorylase / glucosamine-1-phosphate N-acetyltransferase: glmU (HTZ78_17080).
4) N-Acetyl-alpha-D-glucosamine 1-phosphate => UDP-N-acetyl-alpha-D-glucosamine. UTP + N-Acetyl-alpha-D-glucosamine 1-phosphate <=> Diphosphate + UDP-N-acetyl-alpha-D-glucosamine (R00416, EC 2.7.7.23). Catalysed by bifunctional UDP-N-acetylglucosamine pyrophosphorylase / glucosamine-1-phosphate N-acetyltransferase: glmU.
5) UDP-N-acetyl-alpha-D-glucosamine => UDP-N-acetyl-3-(1-carboxyvinyl)-D-glucosamine. Phosphoenolpyruvate + UDP-N-acetyl-alpha-D-glucosamine <=> UDP-N-acetyl-3-(1-carboxyvinyl)-D-glucosamine + Orthophosphate (R00660, EC 2.5.1.7). Catalysed by UDP-N-acetylglucosamine 1-carboxyvinyltransferase: murA (HTZ78_08475).
6) UDP-N-acetyl-3-(1-carboxyvinyl)-D-glucosamine => UDP-N-acetylmuramate. UDP-N-acetylmuramate + NAD+ <=> UDP-N-acetyl-3-(1-carboxyvinyl)-D-glucosamine + NADH + H+ (R03191, EC 1.3.1.98). Catalysed by UDP-N-acetylmuramate dehydrogenase: murB (HTZ78_08720). Alternatively: UDP-N-acetylmuramate + NADP+ <=> UDP-N-acetyl-3-(1-carboxyvinyl)-D-glucosamine + NADPH + H+ (R03192, EC 1.3.1.98). Catalysed by UDP-N-acetylmuramate dehydrogenase: murB.

Reaction sequence 2 (genes listed for only part of it)
1) D-Glucose 1-phosphate => dTDP-glucose. Reaction R02328.
2) dTDP-glucose => dTDP-4-oxo-6-deoxy-D-glucose. dTDP-glucose <=> dTDP-4-oxo-6-deoxy-D-glucose + H2O (R06513, EC 4.2.1.46). Catalysed by dTDP-glucose 4,6-dehydratase: rfbB (HTZ78_06760).
3) dTDP-4-oxo-6-deoxy-D-glucose <=> dTDP-4-dehydro-beta-L-rhamnose (R06514, EC 5.1.3.13). Catalysed by dTDP-4-dehydrorhamnose 3,5-epimerase: rfbC (HTZ78_02430).
4) dTDP-4-dehydro-beta-L-rhamnose => dTDP-L-rhamnose. dTDP-L-rhamnose + NADP+ <=> dTDP-4-dehydro-beta-L-rhamnose + NADPH + H+ (R02777, EC 1.1.1.133). Catalysed by dTDP-4-dehydrorhamnose reductase: rfbD (HTZ78_01150).

Reaction sequence 3 (genes listed for only part of it)
1) alpha-D-Glucose => alpha-D-Glucose 6-phosphate. ATP + alpha-D-Glucose <=> ADP + alpha-D-Glucose 6-phosphate (R01786, EC 2.7.1.2). Catalysed by glucokinase: glk (HTZ78_01840).
2) alpha-D-Glucose 6-phosphate => D-Glucose 1-phosphate. D-Glucose 1-phosphate <=> alpha-D-Glucose 6-phosphate (R00959, EC 5.4.2.2). Catalysed by phosphoglucomutase: pgm (HTZ78_06915).
3) D-Glucose 1-phosphate => UDP-glucose. Reaction R00289.

Further reactions
- Sedoheptulose 7-phosphate <=> D-glycero-beta-D-manno-Heptose 7-phosphate (R05645, EC 5.3.1.28). Catalysed by D-sedoheptulose 7-phosphate isomerase: gmhA (HTZ78_03215).
- GDP-mannose => GDP-4-dehydro-6-deoxy-D-mannose. GDP-mannose <=> GDP-4-dehydro-6-deoxy-D-mannose + H2O (R00888, EC 4.2.1.47). Catalysed by GDPmannose 4,6-dehydratase: gmd (HTZ78_06360).
- Sedoheptulose 7-phosphate <=> D-glycero-alpha-D-manno-Heptose 7-phosphate (R09769, EC 5.3.1.28). Catalysed by D-sedoheptulose 7-phosphate isomerase: gmhA.
- UDP-N-acetyl-alpha-D-glucosamine <=> UDP-N-acetyl-D-mannosamine (R00420, EC 5.1.3.14). Catalysed by UDP-N-acetylglucosamine 2-epimerase (non-hydrolysing): wecB (HTZ78_04630).
- UDP-glucose <=> UDP-alpha-D-galactose (R00291, EC 5.1.3.2). Catalysed by UDP-glucose 4-epimerase: galE (HTZ78_08085).
- D-Glucose 1-phosphate => ADP-glucose. ATP + D-Glucose 1-phosphate <=> Diphosphate + ADP-glucose (R00948, EC 2.7.7.27). Catalysed by glucose-1-phosphate adenylyltransferase: HTZ78_03435.

Name of this pathway: Biosynthesis of nucleotide sugars - Synechocystis sp. PCC 7338
KEGG pathway synh01250
Class: Pathway map

Modules complete in this genome
- UDP-Glc biosynthesis, Glc => UDP-Glc (M00549)
- dTDP-L-Rha biosynthesis, Glc-1P => dTDP-L-Rha (M00793)
- UDP-GlcNAc biosynthesis, prokaryotes, Fru-6P => UDP-GlcNAc (M00909)
- UDP-MurNAc biosynthesis, Fru-6P => UDP-MurNAc (M00995)
